# Metabolic pathways - Ruminococcus albus (part 5 of 5)
KEGG pathway ral01100
Organism: Ruminococcus albus (Prokaryotes > Bacteria > Clostridia > Ruminococcus)
Genes are placed on KEGG's reference pathway by orthology. The organism may not use every step.
Only part of this genome's gene assignments is listed here.

Further reactions
- NAD+ <=> NADP+. NADPH + NAD+ + H+ <=> NADP+ + NADH + H+ (R13176, EC 7.1.1.1). Catalysed by proton-translocating NAD(P)+ transhydrogenase subunit alpha: Rumal_1000, Rumal_1001, Rumal_1271, Rumal_1272; proton-translocating NAD(P)+ transhydrogenase subunit beta: Rumal_1002, Rumal_1270.
- dGDP <=> dGTP. dGTP + Pyruvate <=> dGDP + Phosphoenolpyruvate (R01858, EC 2.7.1.40). Catalysed by pyruvate kinase: Rumal_3948.
- dGDP <=> dGMP. ATP + dGMP <=> ADP + dGDP (R02090, EC 2.7.4.8). Catalysed by guanylate kinase: Rumal_1808.
- dCDP <=> dCMP. ATP + dCMP <=> ADP + dCDP (R01665, EC 2.7.4.25). Catalysed by CMP/dCMP kinase: Rumal_1773.
- 1,4-beta-D-Mannan <=> D-Mannose. 1,4-beta-D-Mannan + (n-1) H2O <=> n D-Mannose (R01332, EC 3.2.1.78). Catalysed by mannan endo-1,4-beta-mannosidase: Rumal_0299, Rumal_0327, Rumal_0484, Rumal_0863, Rumal_1363, Rumal_1368, Rumal_2064, Rumal_2599, Rumal_3152.
- L-Alanine <=> D-Alanine (R00401, EC 5.1.1.1). Catalysed by alanine racemase: Rumal_0238.
- Indole <=> L-Tryptophan. L-Serine + Indole <=> L-Tryptophan + H2O (R00674, EC 4.2.1.20). Catalysed by tryptophan synthase alpha chain: Rumal_1712; tryptophan synthase beta chain: Rumal_1713; tryptophan synthase beta chain: Rumal_3958.
- Pyridoxamine phosphate <=> Pyridoxamine. ATP + Pyridoxamine <=> ADP + Pyridoxamine phosphate (R02493, EC 2.7.1.35). Catalysed by pyridoxine kinase: Rumal_3190.
- 2-Dehydro-3-deoxy-D-gluconate <=> (4S)-4,6-Dihydroxy-2,5-dioxohexanoate. 2-Dehydro-3-deoxy-D-gluconate + NAD+ <=> (4S)-4,6-Dihydroxy-2,5-dioxohexanoate + NADH + H+ (R01542, EC 1.1.1.127). Catalysed by 2-dehydro-3-deoxy-D-gluconate 5-dehydrogenase: Rumal_2183.
- O-Phospho-L-serine <=> L-Cysteine. O-Phospho-L-serine + Hydrogen sulfide <=> L-Cysteine + Orthophosphate (R07274, EC 2.5.1.47). Catalysed by cysteine synthase: Rumal_0078, Rumal_1884, Rumal_1945, Rumal_2440.
- dTTP <=> dTMP. dTTP + H2O <=> dTMP + Diphosphate (R11323, EC 3.6.1.9, 3.6.1.-). Catalysed by nucleoside triphosphate diphosphatase: Rumal_1589; nucleoside triphosphate pyrophosphatase: Rumal_0107.
- Thymidine <=> dTMP. dTMP + H2O <=> Thymidine + Orthophosphate (R01569, EC 3.1.3.89). Catalysed by 5'-deoxynucleotidase: Rumal_2421.
- 7,8-Diaminononanoate <=> 8-Amino-7-(carboxyamino)nonanoate. 7,8-Diaminononanoate + CO2 <=> 8-Amino-7-(carboxyamino)nonanoate (R12933, EC 6.3.3.3). Catalysed by dethiobiotin synthetase: Rumal_1685.
- Biotin <=> Biotinyl-5'-AMP. ATP + Biotin <=> Diphosphate + Biotinyl-5'-AMP (R01074, EC 6.3.4.15). Catalysed by BirA family transcriptional regulator, biotin operon repressor / biotin---[acetyl-CoA-carboxylase] ligase: Rumal_3107.
- Biotinyl-5'-AMP <=> Holo-[carboxylase]. Biotinyl-5'-AMP + Apo-[carboxylase] <=> AMP + Holo-[carboxylase] (R05145, EC 6.3.4.15). Catalysed by BirA family transcriptional regulator, biotin operon repressor / biotin---[acetyl-CoA-carboxylase] ligase: Rumal_3107.
- Urea <=> HCO3-. Urea + 2 H2O <=> HCO3- + 2 Ammonia (R13420, EC 3.5.1.5). Catalysed by urease subunit alpha: Rumal_1003.
- Starch <=> Dextrin. Starch <=> Dextrin + Maltose (R02112, EC 3.2.1.133). Catalysed by cyclomaltodextrinase / maltogenic alpha-amylase / neopullulanase: Rumal_2105.
- Cyclomaltodextrin <=> Maltodextrin. Cyclomaltodextrin + H2O <=> Maltodextrin (R03122, EC 3.2.1.54). Catalysed by cyclomaltodextrinase / maltogenic alpha-amylase / neopullulanase: Rumal_2105.
- Maltodextrin <=> Maltose. Maltodextrin + H2O <=> Maltose (R11262, EC 3.2.1.133). Catalysed by cyclomaltodextrinase / maltogenic alpha-amylase / neopullulanase: Rumal_2105.
- Maltose <=> D-Glucose. Amylose + n D-Glucose <=> n Maltose (R05196, EC 2.4.1.25). Catalysed by 4-alpha-glucanotransferase: Rumal_0289.
- Tetrahydrobiopterin <=> 7,8-Dihydrobiopterin. Tetrahydrobiopterin + NADP+ <=> 7,8-Dihydrobiopterin + NADPH + H+ (R11765, EC 1.5.1.3). Catalysed by dihydrofolate reductase: Rumal_1925.
- Naringenin <=> Naringenin 7-O-beta-D-glucoside. Naringenin 7-O-beta-D-glucoside + H2O <=> Naringenin + beta-D-Glucose (R13081, EC 3.2.1.21). Catalysed by beta-glucosidase: Rumal_1801, Rumal_2816, Rumal_2906.
- (S)-4-Hydroxymandelonitrile <=> Dhurrin. Dhurrin + H2O <=> (S)-4-Hydroxymandelonitrile + beta-D-Glucose (R10035, EC 3.2.1.21). Catalysed by beta-glucosidase: Rumal_1801, Rumal_2816, Rumal_2906.
- Propanoate <=> Propanoyl-CoA. ATP + Propanoate + CoA <=> AMP + Diphosphate + Propanoyl-CoA (R00925, EC 6.2.1.1). Catalysed by acetyl-CoA synthetase: Rumal_1280.
- Propanoate <=> Propanoyl phosphate. ATP + Propanoate <=> ADP + Propanoyl phosphate (R01353, EC 2.7.2.1). Catalysed by acetate kinase: Rumal_1651.
- D-Tagatose 6-phosphate <=> D-Tagatose 1,6-bisphosphate. D-Tagatose 6-phosphate + ATP <=> D-Tagatose 1,6-bisphosphate + ADP (R03236, EC 2.7.1.11). Catalysed by 6-phosphofructokinase 1: Rumal_2486; ATP-dependent phosphofructokinase / diphosphate-dependent phosphofructokinase: Rumal_0431, Rumal_1631.
- D-Tagatose 6-phosphate <=> D-Tagatose 1,6-bisphosphate. CTP + D-Tagatose 6-phosphate <=> CDP + D-Tagatose 1,6-bisphosphate (R03237, EC 2.7.1.11). Catalysed by 6-phosphofructokinase 1: Rumal_2486.
- D-Tagatose 6-phosphate <=> D-Tagatose 1,6-bisphosphate. UTP + D-Tagatose 6-phosphate <=> UDP + D-Tagatose 1,6-bisphosphate (R03238, EC 2.7.1.11). Catalysed by 6-phosphofructokinase 1: Rumal_2486.
- D-Tagatose 6-phosphate <=> D-Tagatose 1,6-bisphosphate. ITP + D-Tagatose 6-phosphate <=> IDP + D-Tagatose 1,6-bisphosphate (R03239, EC 2.7.1.11). Catalysed by 6-phosphofructokinase 1: Rumal_2486.
- Putrescine <=> N-Acetylputrescine. Acetyl-CoA + Putrescine <=> CoA + N-Acetylputrescine (R01154, EC 2.3.1.57). Catalysed by diamine N-acetyltransferase: Rumal_1851.
- Agmatine <=> N1-[(S)-3-amino-3-carboxypropyl]agmatine. N1-[(S)-3-amino-3-carboxypropyl]agmatine + NADP+ + H2O <=> Agmatine + L-Aspartate 4-semialdehyde + NADPH + H+ (R13291, EC 1.5.1.55). Catalysed by carboxyaminopropylagmatine dehydrogenase: Rumal_1234.
- N1-[(S)-3-amino-3-carboxypropyl]agmatine <=> N1-(3-Aminopropyl)agmatine. N1-[(S)-3-amino-3-carboxypropyl]agmatine <=> N1-(3-Aminopropyl)agmatine + CO2 (R13284, EC 4.1.1.127). Catalysed by carboxyaminopropylagmatine decarboxylase: Rumal_2882.
- 5-Hydroxy-N-formylkynurenine <=> 5-Hydroxykynurenine. 5-Hydroxy-N-formylkynurenine + H2O <=> 5-Hydroxykynurenine + Formate (R04911, EC 3.5.1.9). Catalysed by arylformamidase: Rumal_3767.
- 3,4-Dihydroxymandelaldehyde <=> 3,4-Dihydroxyphenylethyleneglycol. 3,4-Dihydroxyphenylethyleneglycol + NAD+ <=> 3,4-Dihydroxymandelaldehyde + NADH + H+ (R04880, EC 1.1.1.1). Catalysed by acetaldehyde dehydrogenase / alcohol dehydrogenase: Rumal_3178, Rumal_3401.
- 3'-Phosphoadenylyl sulfate <=> Adenylyl sulfate. 3'-Phosphoadenylyl sulfate + H2O <=> Adenylyl sulfate + Orthophosphate (R00508, EC 3.1.3.7). Catalysed by bifunctional oligoribonuclease and PAP phosphatase NrnA: Rumal_3016.
- Arabinan <=> L-Arabinose. Arabinan + H2O <=> Arabinan + L-Arabinose (R01762, EC 3.2.1.55). Catalysed by alpha-L-arabinofuranosidase: Rumal_2946; arabinoxylan arabinofuranohydrolase: Rumal_0844, Rumal_1046.
- Lactose <=> alpha-D-Glucose + D-Galactose. Lactose + H2O <=> alpha-D-Glucose + D-Galactose (R01678, EC 3.2.1.23). Catalysed by beta-galactosidase: Rumal_0208, Rumal_2779.
- Raffinose <=> Sucrose. Raffinose + H2O <=> D-Galactose + Sucrose (R01103, EC 3.2.1.22). Catalysed by alpha-galactosidase: Rumal_0146, Rumal_0597, Rumal_1008, Rumal_1055, Rumal_1567.
- Melibiose <=> D-Glucose. Melibiose + H2O <=> D-Galactose + D-Glucose (R01101, EC 3.2.1.22). Catalysed by alpha-galactosidase: Rumal_0146, Rumal_0597, Rumal_1008, Rumal_1055, Rumal_1567.
- D-Gal alpha 1->6D-Gal alpha 1->6D-Glucose <=> D-Galactose. D-Gal alpha 1->6D-Gal alpha 1->6D-Glucose + H2O <=> D-Galactose + Melibiose (R05549, EC 3.2.1.22). Catalysed by alpha-galactosidase: Rumal_0146, Rumal_0597, Rumal_1008, Rumal_1055, Rumal_1567.
- Raffinose <=> Stachyose. Stachyose + H2O <=> Raffinose + D-Galactose (R03634, EC 3.2.1.22). Catalysed by alpha-galactosidase: Rumal_0146, Rumal_0597, Rumal_1008, Rumal_1055, Rumal_1567.
- sn-Glycerol 3-phosphate <=> Glycerone phosphate. sn-Glycerol 3-phosphate + NAD+ <=> Glycerone phosphate + NADH + H+ (R00842, EC 1.1.1.94). Catalysed by glycerol-3-phosphate dehydrogenase (NAD(P)+): Rumal_2131.
- sn-Glycerol 3-phosphate <=> Glycerone phosphate. sn-Glycerol 3-phosphate + NADP+ <=> Glycerone phosphate + NADPH + H+ (R00844, EC 1.1.1.94). Catalysed by glycerol-3-phosphate dehydrogenase (NAD(P)+): Rumal_2131.
- sn-Glycerol 3-phosphate <=> Glycerol. ATP + Glycerol <=> ADP + sn-Glycerol 3-phosphate (R00847, EC 2.7.1.30). Catalysed by glycerol kinase: Rumal_2329.
- sn-Glycerol 3-phosphate <=> Glycerone phosphate. sn-Glycerol 3-phosphate + FAD <=> Glycerone phosphate + FADH2 (R00848, EC 1.1.5.3). Catalysed by glycerol-3-phosphate dehydrogenase: Rumal_3760.
- sn-Glycerol 3-phosphate <=> 1-Acyl-sn-glycerol 3-phosphate. Acyl phosphate + sn-Glycerol 3-phosphate <=> 1-Acyl-sn-glycerol 3-phosphate + Orthophosphate (R12241, EC 2.3.1.275). Catalysed by acyl phosphate:glycerol-3-phosphate acyltransferase: Rumal_2133.
- Diglucosyldiacylglycerol <=> Glycerophosphoglycoglycerolipid. Phosphatidylglycerol + Diglucosyldiacylglycerol <=> 1,2-Diacyl-sn-glycerol + Glycerophosphoglycoglycerolipid (R05081, EC 2.7.8.20). Catalysed by lipoteichoic acid synthase: Rumal_2788.
- alpha-Kojibiosyldiacylglycerol <=> Glycerophosphoglycoglycerolipid. Phosphatidylglycerol + alpha-Kojibiosyldiacylglycerol <=> 1,2-Diacyl-sn-glycerol + Glycerophosphoglycoglycerolipid (R10849, EC 2.7.8.20). Catalysed by lipoteichoic acid synthase: Rumal_2788.
- N-Acetyl-D-glucosamine 6-phosphate <=> D-Glucosamine 6-phosphate. N-Acetyl-D-glucosamine 6-phosphate + H2O <=> D-Glucosamine 6-phosphate + Acetate (R02059, EC 3.5.1.25). Catalysed by N-acetylglucosamine-6-phosphate deacetylase: Rumal_2586.
- Lactosylceramide <=> Globotriaosylceramide. H2O + Globotriaosylceramide <=> D-Galactose + Lactosylceramide (R05961, EC 3.2.1.22). Catalysed by alpha-galactosidase: Rumal_0146, Rumal_0597, Rumal_1008, Rumal_1055, Rumal_1567.
- 5-Dehydro-4-deoxy-D-glucuronate <=> (4S)-4,6-Dihydroxy-2,5-dioxohexanoate (R04383, EC 5.3.1.17). Catalysed by 4-deoxy-L-threo-5-hexosulose-uronate ketol-isomerase: Rumal_2179.
- CDP-diacylglycerol <=> Phosphatidylglycerophosphate. CDP-diacylglycerol + sn-Glycerol 3-phosphate <=> CMP + Phosphatidylglycerophosphate (R01801, EC 2.7.8.5). Catalysed by CDP-diacylglycerol---glycerol-3-phosphate 3-phosphatidyltransferase: Rumal_2207.
- Cardiolipin <=> Phosphatidylglycerol. 2 Phosphatidylglycerol <=> Cardiolipin + Glycerol (R07390, EC 2.7.8.-). Catalysed by cardiolipin synthase A/B: Rumal_2634, Rumal_3274.
- D-Glucose 6-phosphate <=> D-Glucose. ATP + D-Glucose <=> ADP + D-Glucose 6-phosphate (R00299, EC 2.7.1.2). Catalysed by glucokinase: Rumal_2867.
- D-Glucose 6-phosphate <=> D-Fructose 6-phosphate (R00771, EC 5.3.1.9). Catalysed by glucose-6-phosphate isomerase: Rumal_2138.
- Lactosylceramide <=> Glucosylceramide. Lactosylceramide + H2O <=> Glucosylceramide + D-Galactose (R03355, EC 3.2.1.23). Catalysed by beta-galactosidase: Rumal_0208, Rumal_2779.
- Glutathione disulfide <=> Glutathione. Hydrogen peroxide + 2 Glutathione <=> Glutathione disulfide + 2 H2O (R00274, EC 1.11.1.9). Catalysed by glutathione peroxidase: Rumal_0616, Rumal_3171.
- 4-Hydroxy-2-oxoglutarate <=> Glyoxylate. 4-Hydroxy-2-oxoglutarate <=> Pyruvate + Glyoxylate (R00470, EC 4.1.3.42). Catalysed by 2-dehydro-3-deoxyphosphogluconate aldolase / (4S)-4-hydroxy-2-oxoglutarate aldolase: Rumal_0191, Rumal_2182.
- L-Asparagine <=> L-Aspartate. ATP + L-Aspartate + Ammonia <=> AMP + Diphosphate + L-Asparagine (R00483, EC 6.3.1.1). Catalysed by aspartate--ammonia ligase: Rumal_2643.
- L-Asparagine <=> L-Aspartate. ATP + L-Aspartate + L-Glutamine + H2O <=> AMP + Diphosphate + L-Asparagine + L-Glutamate (R00578, EC 6.3.5.4). Catalysed by asparagine synthase (glutamine-hydrolysing): Rumal_0995, Rumal_1520, Rumal_1869.
- ITP <=> IMP. ITP + H2O <=> IMP + Diphosphate (R00720, EC 3.6.1.66). Catalysed by XTP/dITP diphosphohydrolase: Rumal_3091; nucleoside triphosphate diphosphatase: Rumal_1589.
- Ethanol <=> Acetaldehyde. Ethanol + NAD+ <=> Acetaldehyde + NADH + H+ (R00754, EC 1.1.1.1). Catalysed by acetaldehyde dehydrogenase / alcohol dehydrogenase: Rumal_3178, Rumal_3401.
- ADP-ribose <=> D-Ribose 5-phosphate. ADP-ribose + H2O <=> AMP + D-Ribose 5-phosphate (R01054, EC 3.6.1.13, 3.6.1.-). Catalysed by ADP-ribose diphosphatase: Rumal_3134.
- Butanal <=> Butanoyl-CoA. Butanal + CoA + NAD+ <=> Butanoyl-CoA + NADH + H+ (R01172, EC 1.2.1.10). Catalysed by acetaldehyde dehydrogenase / alcohol dehydrogenase: Rumal_3178, Rumal_3401.
- O-Acetyl-L-homoserine <=> L-Homocysteine. O-Acetyl-L-homoserine + Hydrogen sulfide <=> L-Homocysteine + Acetate (R01287, EC 2.5.1.49). Catalysed by O-acetylhomoserine (thiol)-lyase: Rumal_2591, Rumal_2670, Rumal_2939.
- 1,4-beta-D-Xylan <=> D-Xylose. D-Xylose + 1,4-beta-D-Xylan <=> 1,4-beta-D-Xylan + H2O (R01433, EC 3.2.1.37). Catalysed by xylan 1,4-beta-xylosidase: Rumal_2649.
- Deoxycytidine <=> dCMP. dCMP + H2O <=> Deoxycytidine + Orthophosphate (R01664, EC 3.1.3.89). Catalysed by 5'-deoxynucleotidase: Rumal_2421.
- (R)-S-Lactoylglutathione <=> (R)-Lactate. (R)-S-Lactoylglutathione + H2O <=> Glutathione + (R)-Lactate (R01736, EC 3.1.2.6). Catalysed by hydroxyacylglutathione hydrolase: Rumal_1669.
- O-Acetyl-L-homoserine <=> L-Homoserine. Acetyl-CoA + L-Homoserine <=> CoA + O-Acetyl-L-homoserine (R01776, EC 2.3.1.31). Catalysed by homoserine O-succinyltransferase/O-acetyltransferase: Rumal_2043, Rumal_2433.
- O-Acetyl-L-homoserine <=> L-Homocysteine. O-Acetyl-L-homoserine + Thiosulfate + Thioredoxin + H+ <=> L-Homocysteine + Sulfite + Thioredoxin disulfide + Acetate (R02026). Catalysed by O-acetylhomoserine (thiol)-lyase: Rumal_2591, Rumal_2670, Rumal_2939.
- Nicotinamide-beta-riboside <=> Nicotinamide. Nicotinamide-beta-riboside + Orthophosphate <=> Nicotinamide + alpha-D-Ribose 1-phosphate (R02294, EC 2.4.2.1). Catalysed by purine-nucleoside phosphorylase: Rumal_2765.
- Nicotinamide D-ribonucleotide <=> NAD+. NAD+ + H2O <=> AMP + Nicotinamide D-ribonucleotide (R00103, EC 3.6.1.22, 3.6.1.9). Catalysed by NAD+ diphosphatase: Rumal_2555, Rumal_2818; nucleoside triphosphate diphosphatase: Rumal_1589.
- Nicotinamide D-ribonucleotide <=> NAD+. ATP + Nicotinamide D-ribonucleotide <=> Diphosphate + NAD+ (R00137, EC 2.7.7.18). Catalysed by nicotinate-nucleotide adenylyltransferase: Rumal_3093.
- Nicotinamide D-ribonucleotide <=> Nicotinamide. Nicotinamide D-ribonucleotide + Diphosphate <=> Nicotinamide + 5-Phospho-alpha-D-ribose 1-diphosphate (R01271, EC 2.4.2.12). Catalysed by nicotinamide phosphoribosyltransferase: Rumal_2633.
- Nicotinamide D-ribonucleotide <=> Nicotinate D-ribonucleotide. Nicotinamide D-ribonucleotide + H2O <=> Nicotinate D-ribonucleotide + Ammonia (R02322, EC 3.5.1.42). Catalysed by nicotinamide-nucleotide amidase: Rumal_0112.
- Deoxycytidine <=> Deoxyuridine. Deoxycytidine + H2O <=> Deoxyuridine + Ammonia (R02485, EC 3.5.4.5). Catalysed by cytidine deaminase: Rumal_0115, Rumal_2476.
- Deoxyuridine <=> dUMP. dUMP + H2O <=> Deoxyuridine + Orthophosphate (R02102, EC 3.1.3.89). Catalysed by 5'-deoxynucleotidase: Rumal_2421.
- Deoxyuridine <=> Uracil. Deoxyuridine + Orthophosphate <=> Uracil + 2-Deoxy-D-ribose 1-phosphate (R02484, EC 2.4.2.3, 2.4.2.1). Catalysed by uridine phosphorylase: Rumal_3124; purine-nucleoside phosphorylase: Rumal_2765.
- (R)-S-Lactoylglutathione <=> Methylglyoxal. (R)-S-Lactoylglutathione <=> Glutathione + Methylglyoxal (R02530, EC 4.4.1.5). Catalysed by lactoylglutathione lyase: Rumal_0374.
- N-Trimethyl-2-aminoethylphosphonate <=> CMP-N-trimethyl-2-aminoethylphosphonate. CTP + N-Trimethyl-2-aminoethylphosphonate <=> Diphosphate + CMP-N-trimethyl-2-aminoethylphosphonate (R02590, EC 2.7.7.15). Catalysed by choline-phosphate cytidylyltransferase: Rumal_3603.
- beta-D-Fructose 6-phosphate <=> alpha-D-Glucose 6-phosphate. alpha-D-Glucose 6-phosphate <=> beta-D-Fructose 6-phosphate (R02740, EC 5.3.1.9). Catalysed by glucose-6-phosphate isomerase: Rumal_2138.
- 3-Oxoacyl-[acyl-carrier protein] <=> (3R)-3-Hydroxyacyl-[acyl-carrier protein]. (3R)-3-Hydroxyacyl-[acyl-carrier protein] + NADP+ <=> 3-Oxoacyl-[acyl-carrier protein] + NADPH + H+ (R02767, EC 1.1.1.100). Catalysed by 3-oxoacyl-[acyl-carrier protein] reductase: Rumal_2581, Rumal_3143.
- (3R)-3-Hydroxyacyl-[acyl-carrier protein] <=> trans-2,3-Dehydroacyl-[acyl-carrier protein]. (3R)-3-Hydroxyacyl-[acyl-carrier protein] <=> trans-2,3-Dehydroacyl-[acyl-carrier protein] + H2O (R10208, EC 4.2.1.59). Catalysed by 3-hydroxyacyl-[acyl-carrier-protein] dehydratase: Rumal_3147.
- UDP-N-acetylmuramoyl-L-alanine <=> UDP-N-acetylmuramoyl-L-alanyl-D-glutamate. ATP + UDP-N-acetylmuramoyl-L-alanine + D-Glutamate <=> ADP + Orthophosphate + UDP-N-acetylmuramoyl-L-alanyl-D-glutamate (R02783, EC 6.3.2.9). Catalysed by UDP-N-acetylmuramoylalanine--D-glutamate ligase: Rumal_0994.
- UDP-N-acetylmuramoyl-L-alanyl-gamma-D-glutamyl-L-lysine <=> UDPMurNAc(oyl-L-Ala-D-gamma-Glu-L-Lys-D-Ala-D-Ala). ATP + UDP-N-acetylmuramoyl-L-alanyl-gamma-D-glutamyl-L-lysine + D-Alanyl-D-alanine <=> ADP + Orthophosphate + UDPMurNAc(oyl-L-Ala-D-gamma-Glu-L-Lys-D-Ala-D-Ala) (R04573, EC 6.3.2.10). Catalysed by UDP-N-acetylmuramoyl-tripeptide--D-alanyl-D-alanine ligase: Rumal_3049.
- UDPMurNAc(oyl-L-Ala-D-gamma-Glu-L-Lys-D-Ala-D-Ala) <=> MurAc(oyl-L-Ala-D-gamma-Glu-L-Lys-D-Ala-D-Ala)-diphospho-undecaprenol. UDPMurNAc(oyl-L-Ala-D-gamma-Glu-L-Lys-D-Ala-D-Ala) + di-trans,poly-cis-Undecaprenyl phosphate <=> UMP + MurAc(oyl-L-Ala-D-gamma-Glu-L-Lys-D-Ala-D-Ala)-diphospho-undecaprenol (R05629, EC 2.7.8.13). Catalysed by phospho-N-acetylmuramoyl-pentapeptide-transferase: Rumal_0340, Rumal_3050.
- MurAc(oyl-L-Ala-D-gamma-Glu-L-Lys-D-Ala-D-Ala)-diphospho-undecaprenol <=> Undecaprenyl-diphospho-N-acetylmuramoyl-(N-acetylglucosamine)-L-alanyl-gamma-D-glutamyl-L-lysyl-D-alanyl-D-alanine. MurAc(oyl-L-Ala-D-gamma-Glu-L-Lys-D-Ala-D-Ala)-diphospho-undecaprenol + UDP-N-acetyl-alpha-D-glucosamine <=> Undecaprenyl-diphospho-N-acetylmuramoyl-(N-acetylglucosamine)-L-alanyl-gamma-D-glutamyl-L-lysyl-D-alanyl-D-alanine + UDP (R05662, EC 2.4.1.227). Catalysed by UDP-N-acetylglucosamine--N-acetylmuramyl-(pentapeptide) pyrophosphoryl-undecaprenol N-acetylglucosamine transferase: Rumal_3052.
- Undecaprenyl-diphospho-N-acetylmuramoyl-(N-acetylglucosamine)-L-alanyl-gamma-D-glutamyl-L-lysyl-D-alanyl-D-alanine <=> Undecaprenyl-diphospho-N-acetylmuramoyl-(N-acetylglucosamine)-L-alanyl-D-isoglutaminyl-L-lysyl-D-alanyl-D-alanine. ATP + Undecaprenyl-diphospho-N-acetylmuramoyl-(N-acetylglucosamine)-L-alanyl-gamma-D-glutamyl-L-lysyl-D-alanyl-D-alanine + Ammonia <=> ADP + Orthophosphate + Undecaprenyl-diphospho-N-acetylmuramoyl-(N-acetylglucosamine)-L-alanyl-D-isoglutaminyl-L-lysyl-D-alanyl-D-alanine (R05030, EC 6.3.5.13). Catalysed by lipid II isoglutaminyl synthase (glutamine-hydrolysing): Rumal_3950; lipid II isoglutaminyl synthase (glutamine-hydrolysing): Rumal_3949.
- XTP <=> Xanthosine 5'-phosphate. XTP + H2O <=> Xanthosine 5'-phosphate + Diphosphate (R02720, EC 3.6.1.66). Catalysed by XTP/dITP diphosphohydrolase: Rumal_3091.
- Pantetheine <=> Pantetheine 4'-phosphate. ATP + Pantetheine <=> ADP + Pantetheine 4'-phosphate (R02971, EC 2.7.1.33). Catalysed by type III pantothenate kinase: Rumal_1309.
- UDP-N-acetylmuramoyl-L-alanine <=> UDP-N-acetylmuramate. ATP + UDP-N-acetylmuramate + L-Alanine <=> ADP + Orthophosphate + UDP-N-acetylmuramoyl-L-alanine (R03193, EC 6.3.2.8). Catalysed by UDP-N-acetylmuramate--alanine ligase: Rumal_0303.
- 2-Carboxy-2,5-dihydro-5-oxofuran-2-acetate <=> 2-Oxo-2,3-dihydrofuran-5-acetate. 2-Carboxy-2,5-dihydro-5-oxofuran-2-acetate <=> 2-Oxo-2,3-dihydrofuran-5-acetate + CO2 (R03470, EC 4.1.1.44). Catalysed by 4-carboxymuconolactone decarboxylase: Rumal_0490.
- 2',3'-Cyclic AMP <=> 3'-AMP. 2',3'-Cyclic AMP + H2O <=> 3'-AMP (R03537, EC 3.1.4.16). Catalysed by 2',3'-cyclic-nucleotide 2'-phosphodiesterase: Rumal_1649.
- 2',3'-Cyclic UMP <=> 3'-UMP. 2',3'-Cyclic UMP + H2O <=> 3'-UMP (R03538, EC 3.1.4.16). Catalysed by 2',3'-cyclic-nucleotide 2'-phosphodiesterase: Rumal_1649.
- Carbamate <=> Carbamoyl phosphate. ATP + Carbamate <=> ADP + Carbamoyl phosphate (R01395, EC 6.3.5.5). Catalysed by carbamoyl-phosphate synthase large subunit: Rumal_1064, Rumal_2380; carbamoyl-phosphate synthase small subunit: Rumal_2381.
- D-Allose 6-phosphate <=> D-Allulose 6-phosphate (R09030, EC 5.3.1.6). Catalysed by ribose 5-phosphate isomerase B: Rumal_2220.
- L-Selenocysteine <=> L-Alanine + Hydrogen selenide. L-Selenocysteine + Reduced acceptor <=> Hydrogen selenide + L-Alanine + Acceptor (R03599, EC 4.4.1.16). Catalysed by cysteine desulfurase / selenocysteine lyase: Rumal_2428.
- 2',3'-Cyclic CMP <=> 3'-CMP. 2',3'-Cyclic CMP + H2O <=> 3'-CMP (R03929, EC 3.1.4.16). Catalysed by 2',3'-cyclic-nucleotide 2'-phosphodiesterase: Rumal_1649.
- alpha-D-Galactosyl-(1->4)-beta-D-galactosyl-(1->4)-beta-D-glucosyl-(1<->1)-ceramide <=> Lactosylceramide. alpha-D-Galactosyl-(1->4)-beta-D-galactosyl-(1->4)-beta-D-glucosyl-(1<->1)-ceramide + H2O <=> D-Galactose + Lactosylceramide (R03618, EC 3.2.1.22). Catalysed by alpha-galactosidase: Rumal_0146, Rumal_0597, Rumal_1008, Rumal_1055, Rumal_1567.
- L-Selenocystathionine <=> Selenohomocysteine. L-Selenocystathionine + H2O <=> Selenohomocysteine + Ammonia + Pyruvate (R04941, EC 4.4.1.13). Catalysed by cysteine-S-conjugate beta-lyase: Rumal_2441.
- Selenohomocysteine <=> L-Selenomethionine. Selenohomocysteine + 5-Methyltetrahydropteroyltri-L-glutamate <=> L-Selenomethionine + Tetrahydropteroyltri-L-glutamate (R09365, EC 2.1.1.13, 2.1.1.14). Catalysed by 5-methyltetrahydrofolate--homocysteine methyltransferase: Rumal_3726; 5-methyltetrahydropteroyltriglutamate--homocysteine methyltransferase: Rumal_2444.
- L-Selenomethionine <=> Selenomethionyl-tRNA(Met). ATP + L-Selenomethionine + tRNA(Met) <=> AMP + Diphosphate + Selenomethionyl-tRNA(Met) (R04773, EC 6.1.1.10). Catalysed by methionyl-tRNA synthetase: Rumal_0188, Rumal_3685.
- 2',3'-Cyclic GMP <=> Guanosine 3'-phosphate. 2',3'-Cyclic GMP + H2O <=> Guanosine 3'-phosphate (R05135, EC 3.1.4.16). Catalysed by 2',3'-cyclic-nucleotide 2'-phosphodiesterase: Rumal_1649.
- trans-3-Chloroallyl aldehyde <=> trans-3-Chloro-2-propene-1-ol. trans-3-Chloro-2-propene-1-ol + NAD+ <=> trans-3-Chloroallyl aldehyde + NADH + H+ (R05233, EC 1.1.1.1). Catalysed by acetaldehyde dehydrogenase / alcohol dehydrogenase: Rumal_3178, Rumal_3401.
- cis-3-Chloroallyl aldehyde <=> cis-3-Chloro-2-propene-1-ol. cis-3-Chloro-2-propene-1-ol + NAD+ <=> cis-3-Chloroallyl aldehyde + NADH + H+ (R05234, EC 1.1.1.1). Catalysed by acetaldehyde dehydrogenase / alcohol dehydrogenase: Rumal_3178, Rumal_3401.
- Linamarin <=> Acetone cyanohydrin. Linamarin + H2O <=> Acetone cyanohydrin + beta-D-Glucose (R10040, EC 3.2.1.21). Catalysed by beta-glucosidase: Rumal_1801, Rumal_2816, Rumal_2906.
- (S)-2-Aminobutanoate <=> 2-Oxobutanoate. (S)-2-Aminobutanoate + 2-Oxoglutarate <=> 2-Oxobutanoate + L-Glutamate (R10991, EC 2.6.1.42). Catalysed by branched-chain amino acid aminotransferase: Rumal_2344.
- (S)-2-Aminobutanoate <=> gamma-L-Glutamyl-L-2-aminobutyrate. ATP + L-Glutamate + (S)-2-Aminobutanoate <=> ADP + Orthophosphate + gamma-L-Glutamyl-L-2-aminobutyrate (R10993, EC 6.3.2.2). Catalysed by glutamate---cysteine ligase: Rumal_2430.
- Acyl-[acyl-carrier protein] <=> Acyl phosphate. Acyl-[acyl-carrier protein] + Orthophosphate <=> Acyl phosphate + Acyl-carrier protein (R12240, EC 2.3.1.274). Catalysed by phosphate acyltransferase: Rumal_3083.
- Daidzin <=> Daidzein. Daidzin + H2O <=> Daidzein + beta-D-Glucose (R13051, EC 3.2.1.21). Catalysed by beta-glucosidase: Rumal_1801, Rumal_2816, Rumal_2906.
- Acyl-[acyl-carrier protein] + Malonyl-[acyl-carrier protein] <=> 3-Oxoacyl-[acyl-carrier protein] + CO2 + Acyl-carrier protein (R02768, EC 2.3.1.179). Catalysed by 3-oxoacyl-[acyl-carrier-protein] synthase II: Rumal_1933, Rumal_3144.

Other genes on the map
- Rumal_0295: ATP synthase F0, B subunit [K02109]
- Rumal_0296: ATP synthase F0, C subunit [K02110]
- Rumal_0293: ATP synthase F1, alpha subunit [K02111; EC 7.1.2.2, 7.2.2.1]
- Rumal_0291: ATP synthase F1, beta subunit [K02112; EC 7.1.2.2, 7.2.2.1]
- Rumal_3165: H+transporting two-sector ATPase alpha/beta subunit central region [K02117; EC 7.1.2.2, 7.2.2.1]
- Rumal_3168: V-type ATPase, D subunit [K02120]
- Rumal_3164: H+transporting two-sector ATPase E subunit [K02121]
- Rumal_3161: V-type ATPase 116 kDa subunit [K02123]
- Rumal_1775: Peptidoglycan glycosyltransferase [K05366; EC 2.4.99.28, 3.4.16.4]
- Rumal_1597: peptidase S11 D-alanyl-D-alanine carboxypeptidase 1 [K07258; EC 3.4.16.4]
- Rumal_2139: peptidase S11 D-alanyl-D-alanine carboxypeptidase 1 [K07258; EC 3.4.16.4]
- Rumal_2664: peptidase S11 D-alanyl-D-alanine carboxypeptidase 1 [K07258; EC 3.4.16.4]
- Rumal_2795: peptidase S11 D-alanyl-D-alanine carboxypeptidase 1 [K07258; EC 3.4.16.4]
- Rumal_0601: peptidase M15B and M15C DD-carboxypeptidase VanY/endolysin [K07260; EC 3.4.17.14]
- Rumal_1614: peptidase M15B and M15C DD-carboxypeptidase VanY/endolysin [K07260; EC 3.4.17.14]
- Rumal_2959: peptidase M15B and M15C DD-carboxypeptidase VanY/endolysin [K07260; EC 3.4.17.14]
- Rumal_3981: peptidase M15B and M15C DD-carboxypeptidase VanY/endolysin [K07260; EC 3.4.17.14]
- Rumal_3047: Peptidoglycan glycosyltransferase [K08384]

Modules complete in this genome
- Lysine biosynthesis, DAP dehydrogenase pathway, aspartate => lysine (M00526)
- Valine/isoleucine biosynthesis, pyruvate => valine / 2-oxobutanoate => isoleucine (M00019)
- Serine biosynthesis, glycerate-3P => serine (M00020)
- Cysteine biosynthesis, serine => cysteine (M00021)
- Tryptophan biosynthesis, chorismate => tryptophan (M00023)
- Histidine biosynthesis, PRPP => histidine (M00026)
- Ornithine biosynthesis, glutamate => ornithine (M00028)
- beta-Oxidation, acyl-CoA synthesis (M00086)
- Polyamine biosynthesis, arginine => agmatine => putrescine => spermidine (M00133)
- Glucuronate degradation, glucuronate => pyruvate + glyceraldehyde-3P (M00061)
- C1-unit interconversion, prokaryotes (M00140)
- Citrate cycle, first carbon oxidation, oxaloacetate => 2-oxoglutarate (M00010)
- Glycolysis, core module involving three-carbon compounds (M00002)
- Gluconeogenesis, oxaloacetate => fructose-6P (M00003)
- PRPP biosynthesis, ribose-5P => PRPP (M00005)
- Glycolysis (Embden-Meyerhof pathway), glucose => pyruvate (M00001)
- NAD biosynthesis, aspartate => quinolinate => NAD (M00115)
- Pentose phosphate pathway, non-oxidative phase, fructose-6P => ribose-5P (M00007)
- Proline biosynthesis, glutamate => proline (M00015)
- Threonine biosynthesis, aspartate => homoserine => threonine (M00018)
- Coenzyme A biosynthesis, pantothenate => CoA (M00120)
- Galactose degradation, Leloir pathway, galactose => alpha-D-glucose-1P (M00632)
- UDP-Gal biosynthesis, Gal => UDP-Gal (M00554)
- Isoleucine biosynthesis, threonine => 2-oxobutanoate => isoleucine (M00570)
- Galacturonate degradation, bacteria, galacturonate => pyruvate + glyceraldehyde-3P (M00631)
- F-type ATPase, prokaryotes and chloroplasts (M00157)
- Phosphate acetyltransferase-acetate kinase pathway, acetyl-CoA => acetate (M00579)
- Leucine biosynthesis, 2-oxoisovalerate => 2-oxoisocaproate (M00432)
- Fatty acid biosynthesis, initiation (M00082)
- Fatty acid biosynthesis, elongation (M00083)
- Pyruvate oxidation, pyruvate => acetyl-CoA (M00307)
- Phosphatidylcholine (PC) biosynthesis, PE => PC (M00091)
- Phosphatidylethanolamine (PE) biosynthesis, PA => PS => PE (M00093)
- Arginine biosynthesis, ornithine => arginine (M00844)
- Glycogen degradation, glycogen => glucose-6P (M00855)
- dTDP-L-Rha biosynthesis, Glc-1P => dTDP-L-Rha (M00793)
- Glycogen biosynthesis, glucose-1P => glycogen/starch (M00854)
- UDP-GlcNAc biosynthesis, prokaryotes, Fru-6P => UDP-GlcNAc (M00909)
- UDP-MurNAc biosynthesis, Fru-6P => UDP-MurNAc (M00995)
- PreQ1 biosynthesis, GTP => 7-Aminomethyl-7-deazaguanine (M00988)
- UDP-GlcA/GalA biosynthesis, UDP-Glc => UDP-GlcA => UDP-GalA (M00999)

Related pathways
- Glycolysis / Gluconeogenesis; Citrate cycle (TCA cycle); Pentose phosphate pathway; Pentose and glucuronate interconversions; Fructose and mannose metabolism; Galactose metabolism; Ascorbate and aldarate metabolism; Fatty acid biosynthesis; Fatty acid degradation; Mycolic acid biosynthesis; Oxidative phosphorylation; Arginine biosynthesis; Purine metabolism; Pyrimidine metabolism; Alanine, aspartate and glutamate metabolism; Glycine, serine and threonine metabolism; Monobactam biosynthesis; Cysteine and methionine metabolism; Valine, leucine and isoleucine degradation; Valine, leucine and isoleucine biosynthesis; Lysine biosynthesis; Arginine and proline metabolism; Carbapenem biosynthesis; Histidine metabolism; Tyrosine metabolism; Phenylalanine metabolism; Benzoate degradation; Tryptophan metabolism; Phenylalanine, tyrosine and tryptophan biosynthesis; Novobiocin biosynthesis; beta-Alanine metabolism; Taurine and hypotaurine metabolism; Phosphonate and phosphinate metabolism; Selenocompound metabolism; Cyanoamino acid metabolism; D-Amino acid metabolism; Glutathione metabolism; Starch and sucrose metabolism; Other glycan degradation; Amino sugar and nucleotide sugar metabolism; Streptomycin biosynthesis; Polyketide sugar unit biosynthesis; Acarbose and validamycin biosynthesis; O-Antigen nucleotide sugar biosynthesis; Exopolysaccharide biosynthesis; Peptidoglycan biosynthesis; Teichoic acid biosynthesis; Glycerolipid metabolism; Inositol phosphate metabolism; Glycerophospholipid metabolism; Sphingolipid metabolism; Pyruvate metabolism; Chloroalkane and chloroalkene degradation; Naphthalene degradation; Glyoxylate and dicarboxylate metabolism; Propanoate metabolism; Butanoate metabolism; C5-Branched dibasic acid metabolism; One carbon pool by folate; Methane metabolism; Carbon fixation by Calvin cycle; Other carbon fixation pathways; Thiamine metabolism; Riboflavin metabolism; Vitamin B6 metabolism; Nicotinate and nicotinamide metabolism; Pantothenate and CoA biosynthesis; Biotin metabolism; Folate biosynthesis; Porphyrin metabolism; Terpenoid backbone biosynthesis; Nitrogen metabolism; Sulfur metabolism; Degradation of flavonoids; Biosynthesis of various antibiotics; Biosynthesis of various plant secondary metabolites; Biosynthesis of siderophore group nonribosomal peptides; Biosynthesis of vancomycin group antibiotics
